# Biosynthesis of secondary metabolites - Actinobacillus pleuropneumoniae JL03 (serotype 3) (part 2 of 2)
KEGG pathway apj01110
Organism: Actinobacillus pleuropneumoniae JL03 (serotype 3) (Prokaryotes > Bacteria > other Gammaproteobacteria > Actinobacillus)
Genes are placed on KEGG's reference pathway by orthology. The organism may not use every step.

Further reactions:
  dTDP-glucose <=> dTDP-4-oxo-6-deoxy-D-glucose. dTDP-glucose <=> dTDP-4-oxo-6-deoxy-D-glucose + H2O (R06513, EC 4.2.1.46). Catalysed by dTDP-glucose 4,6-dehydratase: rmlB (APJL_1497).
  L-Arogenate <=> L-Phenylalanine. L-Arogenate <=> L-Phenylalanine + H2O + CO2 (R00691, EC 4.2.1.51). Catalysed by chorismate mutase / prephenate dehydratase: pheA.
  L-Glutamate + L-Cysteine => gamma-L-Glutamyl-L-cysteine. ATP + L-Glutamate + L-Cysteine <=> ADP + Orthophosphate + gamma-L-Glutamyl-L-cysteine (R00894, EC 6.3.2.2). Catalysed by glutamate---cysteine ligase: gshA (APJL_1439).
  trans,trans-Farnesyl diphosphate <=> di-trans,poly-cis-Undecaprenyl diphosphate. trans,trans-Farnesyl diphosphate + 8 Isopentenyl diphosphate <=> di-trans,poly-cis-Undecaprenyl diphosphate + 8 Diphosphate (R06447, EC 2.5.1.31). Catalysed by undecaprenyl diphosphate synthase: uppS (APJL_0438).
  trans,trans-Farnesyl diphosphate <=> all-trans-Octaprenyl diphosphate. trans,trans-Farnesyl diphosphate + 5 Isopentenyl diphosphate <=> all-trans-Octaprenyl diphosphate + 5 Diphosphate (R09248, EC 2.5.1.90). Catalysed by octaprenyl-diphosphate synthase: ispB (APJL_2043).
  Acyl-carrier protein + Malonyl-CoA <=> Malonyl-[acyl-carrier protein]. Malonyl-CoA + Acyl-carrier protein <=> CoA + Malonyl-[acyl-carrier protein] (R01626, EC 2.3.1.39). Catalysed by [acyl-carrier-protein] S-malonyltransferase: fabD (APJL_2041).
  Acetyl-CoA <=> Malonyl-CoA. ATP + Acetyl-CoA + HCO3- <=> ADP + Orthophosphate + Malonyl-CoA (R00742, EC 6.4.1.2). Catalysed by acetyl-CoA carboxylase, biotin carboxylase subunit: accC (APJL_1908); acetyl-CoA carboxylase carboxyl transferase subunit alpha: accA (APJL_1511); acetyl-CoA carboxylase carboxyl transferase subunit beta: accD (APJL_0626); acetyl-CoA carboxylase biotin carboxyl carrier protein: accB (APJL_1907).
  Acetaldehyde <=> Acetate. Acetaldehyde + NAD+ + H2O <=> Acetate + NADH + H+ (R00710, EC 1.2.1.3). Catalysed by aldehyde dehydrogenase (NAD+): aldA (APJL_2061).
  Propanoyl-CoA + Acetyl-CoA <=> 2-Methylacetoacetyl-CoA. Propanoyl-CoA + Acetyl-CoA <=> CoA + 2-Methylacetoacetyl-CoA (R00927, EC 2.3.1.16). Catalysed by acetyl-CoA acyltransferase: fadI.
  Malonyl-CoA <=> Dodecanoyl-[acyl-carrier protein]. Malonyl-CoA + Acetyl-CoA <=> Dodecanoyl-[acyl-carrier protein] (R11671). Catalysed by 3-oxoacyl-[acyl-carrier protein] reductase: fabG (APJL_2040); enoyl-[acyl-carrier protein] reductase I: fabI (APJL_0756); [acyl-carrier-protein] S-malonyltransferase: fabD.
  L-Aspartate <=> Oxaloacetate. L-Aspartate + 2-Oxoglutarate <=> Oxaloacetate + L-Glutamate (R00355, EC 2.6.1.1). Catalysed by aspartate aminotransferase: aspC.
  Oxaloacetate <=> Phosphoenolpyruvate. ATP + Oxaloacetate <=> ADP + Phosphoenolpyruvate + CO2 (R00341, EC 4.1.1.49). Catalysed by phosphoenolpyruvate carboxykinase (ATP): pckA (APJL_0805).
  Phosphoenolpyruvate + Glycerone <=> Pyruvate + Glycerone phosphate (R01012, EC 2.7.1.121). Catalysed by phosphoenolpyruvate---glycerone phosphotransferase subunit DhaK: dhaK (APJL_0083).
  Pyruvate <=> Phosphoenolpyruvate. ATP + Pyruvate <=> ADP + Phosphoenolpyruvate (R00200, EC 2.7.1.40). Catalysed by pyruvate kinase: pykA (APJL_0188).
  Pyruvate <=> Acetyl-CoA. Pyruvate + CoA + NAD+ <=> Acetyl-CoA + CO2 + NADH + H+ (R00209, EC 1.2.1.104). Catalysed by pyruvate dehydrogenase E1 component: aceE (APJL_0776); dihydrolipoyl dehydrogenase: lpdA; pyruvate dehydrogenase E2 component (dihydrolipoyllysine-residue acetyltransferase): aceF (APJL_0775).
  4-Coumarate <=> 4-Hydroxystyrene. 4-Coumarate <=> 4-Hydroxystyrene + CO2 (R02952, EC 4.1.1.102). Catalysed by flavin prenyltransferase: ubiX.
  L-Tyrosine <=> 3-(4-Hydroxyphenyl)pyruvate. L-Tyrosine + 2-Oxoglutarate <=> 3-(4-Hydroxyphenyl)pyruvate + L-Glutamate (R00734, EC 2.6.1.1, 2.6.1.9). Catalysed by aspartate aminotransferase: aspC; histidinol-phosphate aminotransferase: hisC1, hisC2.
  Dimethylallyl diphosphate <=> tRNA containing 6-isopentenyladenosine. Dimethylallyl diphosphate + tRNA adenine <=> Diphosphate + tRNA containing 6-isopentenyladenosine (R01122, EC 2.5.1.75). Catalysed by tRNA dimethylallyltransferase: miaA (APJL_2007).
  Dimethylallyl diphosphate <=> 1-Hydroxy-2-methyl-2-butenyl 4-diphosphate. Dimethylallyl diphosphate + 2 Oxidized ferredoxin + H2O <=> 1-Hydroxy-2-methyl-2-butenyl 4-diphosphate + 2 Reduced ferredoxin + 2 H+ (R08210, EC 1.17.7.4). Catalysed by 4-hydroxy-3-methylbut-2-en-1-yl diphosphate reductase: ispH.
  Menaquinone <=> Menaquinol. Menaquinone + H+ + NADH <=> Menaquinol + NAD+ (R02964, EC 1.6.5.2). Catalysed by NAD(P)H dehydrogenase (quinone): APJL_1464.
  Phylloquinol <=> Phylloquinone. Phylloquinone + NADH + H+ <=> Phylloquinol + NAD+ (R03816, EC 1.6.5.2). Catalysed by NAD(P)H dehydrogenase (quinone): APJL_1464.
  L-Valine <=> 3-Methyl-2-oxobutanoic acid. L-Valine + Pyruvate <=> 3-Methyl-2-oxobutanoic acid + L-Alanine (R01215, EC 2.6.1.66). Catalysed by alanine-synthesizing transaminase: APJL_1061.
  2-Oxoglutarate <=> Succinyl-CoA. 2-Oxoglutarate + CoA + NAD+ <=> Succinyl-CoA + CO2 + NADH + H+ (R08549, EC 1.2.1.105). Catalysed by 2-oxoglutarate dehydrogenase E1 component: APJL_0482; dihydrolipoyl dehydrogenase: lpdA; 2-oxoglutarate dehydrogenase E2 component (dihydrolipoamide succinyltransferase): sucB (APJL_0481).
  L-Glutamate <=> L-Glutamyl 5-phosphate. ATP + L-Glutamate <=> ADP + L-Glutamyl 5-phosphate (R00239, EC 2.7.2.11). Catalysed by glutamate 5-kinase: proB (APJL_0896).
  L-Glutamate <=> N-Acetyl-L-glutamate. Acetyl-CoA + L-Glutamate <=> CoA + N-Acetyl-L-glutamate (R00259, EC 2.3.1.1). Catalysed by amino-acid N-acetyltransferase: argA (APJL_0696).
  N-Acetyl-L-glutamate <=> N-Acetyl-L-glutamate 5-phosphate. ATP + N-Acetyl-L-glutamate <=> ADP + N-Acetyl-L-glutamate 5-phosphate (R02649, EC 2.7.2.8). Catalysed by acetylglutamate kinase: argB (APJL_0248).
  L-Glutamate + L-Aspartate 4-semialdehyde <=> 2-Oxoglutarate + L-2,4-Diaminobutanoate (R06977, EC 2.6.1.76). Catalysed by diaminobutyrate-2-oxoglutarate transaminase: argD1 (APJL_2023).
  Links L-2,4-Diaminobutanoate and 1,3-Diaminopropane. L-2,4-Diaminobutanoate <=> 1,3-Diaminopropane + CO2 (R07650, EC 4.1.1.86). Catalysed by L-2,4-diaminobutyrate decarboxylase: ddc (APJL_2024).
  Uroporphyrinogen I <=> Coproporphyrinogen I. Uroporphyrinogen I <=> Coproporphyrinogen I + 4 CO2 (R04972, EC 4.1.1.37). Catalysed by uroporphyrinogen decarboxylase: hemE.
  Heme <=> Biliverdin-IX-delta. Heme + 3 Reduced acceptor + 3 Oxygen <=> Biliverdin-IX-delta + CO + Fe2+ + 3 Acceptor + 3 H2O (R11816, EC 1.14.99.58). Catalysed by heme oxygenase (biliverdin-IX-beta and delta-forming): hugZ (APJL_1066).
  3-Phospho-D-glycerate <=> 3-Phospho-D-glyceroyl phosphate. ATP + 3-Phospho-D-glycerate <=> ADP + 3-Phospho-D-glyceroyl phosphate (R01512, EC 2.7.2.3). Catalysed by phosphoglycerate kinase: pgk (APJL_1262).
  3-Phospho-D-glycerate <=> 3-Phosphonooxypyruvate. 3-Phospho-D-glycerate + NAD+ <=> 3-Phosphonooxypyruvate + NADH + H+ (R01513, EC 1.1.1.95). Catalysed by D-3-phosphoglycerate dehydrogenase / 2-oxoglutarate reductase: serA (APJL_1474).
  L-Serine <=> Pyruvate. L-Serine <=> Pyruvate + Ammonia (R00220, EC 4.3.1.17, 4.3.1.19). Catalysed by L-serine dehydratase: sdaA (APJL_0868); threonine dehydratase: ilvA (APJL_1477).
  L-Serine <=> O-Phospho-L-serine. O-Phospho-L-serine + H2O <=> L-Serine + Orthophosphate (R00582, EC 3.1.3.3). Catalysed by phosphoserine phosphatase: serB (APJL_1241).
  O-Phospho-L-serine <=> 3-Phosphonooxypyruvate. O-Phospho-L-serine + 2-Oxoglutarate <=> 3-Phosphonooxypyruvate + L-Glutamate (R04173, EC 2.6.1.52). Catalysed by phosphoserine aminotransferase: serC (APJL_0700).
  L-Cystathionine <=> L-Homocysteine. L-Cystathionine + H2O <=> L-Homocysteine + Ammonia + Pyruvate (R01286, EC 4.4.1.13). Catalysed by cysteine-S-conjugate beta-lyase: metC1 (APJL_0335).
  2-(2'-Methylthio)ethylmalic acid <=> 3-(2'-Methylthio)ethylmalic acid (R08620, EC 4.2.1.170). Catalysed by 3-isopropylmalate/(R)-2-methylmalate dehydratase large subunit: leuC.
  2-Oxo-5-methylthiopentanoic acid <=> Homomethionine. 2-Oxo-5-methylthiopentanoic acid + L-Amino acid <=> Homomethionine + 2-Oxo acid (R08622, EC 2.6.1.-). Catalysed by branched-chain amino acid aminotransferase: ilvE.
  L-Homocysteine <=> L-Methionine. 5-Methyltetrahydropteroyltri-L-glutamate + L-Homocysteine <=> Tetrahydropteroyltri-L-glutamate + L-Methionine (R04405, EC 2.1.1.14). Catalysed by 5-methyltetrahydropteroyltriglutamate--homocysteine methyltransferase: metE (APJL_1175).
  D-Glycerate <=> 2-Phospho-D-glycerate. D-Glycerate + ATP <=> 2-Phospho-D-glycerate + ADP (R08572, EC 2.7.1.165). Catalysed by glycerate 2-kinase: grk (APJL_0143).
  2-Phospho-D-glycerate <=> Phosphoenolpyruvate. 2-Phospho-D-glycerate <=> Phosphoenolpyruvate + H2O (R00658, EC 4.2.1.11). Catalysed by enolase 1/2/3: eno (APJL_1132).
  2-Phospho-D-glycerate <=> 3-Phospho-D-glycerate (R01518, EC 5.4.2.11). Catalysed by 2,3-bisphosphoglycerate-dependent phosphoglycerate mutase: gpmA (APJL_0840).
  Ammonia <=> Carbamoyl phosphate. ATP + Ammonia + HCO3- <=> ADP + Carbamoyl phosphate + H2O (R00150, EC 2.7.2.2). Catalysed by carbamate kinase: arcC (APJL_1332).
  L-Proline <=> (S)-1-Pyrroline-5-carboxylate. L-Proline + NAD+ <=> (S)-1-Pyrroline-5-carboxylate + NADH + H+ (R01248, EC 1.5.1.2). Catalysed by pyrroline-5-carboxylate reductase: APJL_0161.
  L-Proline <=> (S)-1-Pyrroline-5-carboxylate. L-Proline + NADP+ <=> (S)-1-Pyrroline-5-carboxylate + NADPH + H+ (R01251, EC 1.5.1.2). Catalysed by pyrroline-5-carboxylate reductase: APJL_0161.
  L-Proline <=> (S)-1-Pyrroline-5-carboxylate. L-Proline + Quinone <=> (S)-1-Pyrroline-5-carboxylate + Hydroquinone (R01253, EC 1.5.5.2). Catalysed by RHH-type transcriptional regulator, proline utilization regulon repressor / proline dehydrogenase / delta 1-pyrroline-5-carboxylate dehydrogenase: putA (APJL_0107).
  ATP + Glycerol <=> ADP + sn-Glycerol 3-phosphate (R00847, EC 2.7.1.30). Catalysed by glycerol kinase: glpK (APJL_0393).
  Links D-Glyceraldehyde and D-Glycerate. D-Glyceraldehyde + NAD+ + H2O <=> D-Glycerate + NADH + H+ (R01752, EC 1.2.1.3). Catalysed by aldehyde dehydrogenase (NAD+): aldA.
  CDP-diacylglycerol <=> Phosphatidylserine. CDP-diacylglycerol + L-Serine <=> CMP + Phosphatidylserine (R01800, EC 2.7.8.8). Catalysed by CDP-diacylglycerol---serine O-phosphatidyltransferase: pssA (APJL_0044).
  Phosphatidylserine <=> Phosphatidylethanolamine. Phosphatidylserine <=> Phosphatidylethanolamine + CO2 (R02055, EC 4.1.1.65). Catalysed by phosphatidylserine decarboxylase: psd (APJL_1432).
  Phosphatidate <=> CDP-diacylglycerol. CTP + Phosphatidate <=> Diphosphate + CDP-diacylglycerol (R01799, EC 2.7.7.41). Catalysed by phosphatidate cytidylyltransferase: cdsA (APJL_0437).
  Phosphatidate <=> 1-Acyl-sn-glycerol 3-phosphate. Phosphatidate + CoA <=> 1-Acyl-sn-glycerol 3-phosphate + Acyl-CoA (R02241, EC 2.3.1.51). Catalysed by 1-acyl-sn-glycerol-3-phosphate acyltransferase: plsC (APJL_1513).
  1,2-Diacyl-sn-glycerol <=> Phosphatidate. ATP + 1,2-Diacyl-sn-glycerol <=> ADP + Phosphatidate (R02240, EC 2.7.1.107). Catalysed by diacylglycerol kinase (ATP): dgkA (APJL_0770).
  ADP <=> ATP. ATP + NDP <=> ADP + Nucleoside triphosphate (R00331, EC 2.7.4.6). Catalysed by nucleoside-diphosphate kinase: ndk (APJL_0367).
  L-Glutamate 5-semialdehyde <=> L-Glutamyl 5-phosphate. L-Glutamate 5-semialdehyde + Orthophosphate + NADP+ <=> L-Glutamyl 5-phosphate + NADPH + H+ (R03313, EC 1.2.1.41). Catalysed by glutamate-5-semialdehyde dehydrogenase: proA (APJL_1998).
  N-Acetyl-L-glutamate 5-semialdehyde <=> N-Acetyl-L-glutamate 5-phosphate. N-Acetyl-L-glutamate 5-semialdehyde + Orthophosphate + NADP+ <=> N-Acetyl-L-glutamate 5-phosphate + NADPH + H+ (R03443, EC 1.2.1.38). Catalysed by N-acetyl-gamma-glutamyl-phosphate reductase: argC (APJL_0247).
  sn-Glycerol 3-phosphate <=> Glycerone phosphate. sn-Glycerol 3-phosphate + NAD+ <=> Glycerone phosphate + NADH + H+ (R00842, EC 1.1.1.94). Catalysed by glycerol-3-phosphate dehydrogenase (NAD(P)+): gpsA (APJL_1536).
  sn-Glycerol 3-phosphate <=> Glycerone phosphate. sn-Glycerol 3-phosphate + NADP+ <=> Glycerone phosphate + NADPH + H+ (R00844, EC 1.1.1.94). Catalysed by glycerol-3-phosphate dehydrogenase (NAD(P)+): gpsA.
  sn-Glycerol 3-phosphate <=> Glycerone phosphate. sn-Glycerol 3-phosphate + FAD <=> Glycerone phosphate + FADH2 (R00848, EC 1.1.5.3). Catalysed by glycerol-3-phosphate dehydrogenase: glpA (APJL_0398); glycerol-3-phosphate dehydrogenase subunit B: glpB (APJL_0399); glycerol-3-phosphate dehydrogenase subunit C: glpC (APJL_0400).
  sn-Glycerol 3-phosphate <=> 1-Acyl-sn-glycerol 3-phosphate. sn-Glycerol 3-phosphate + Acyl-CoA <=> 1-Acyl-sn-glycerol 3-phosphate + CoA (R00851, EC 2.3.1.15). Catalysed by glycerol-3-phosphate O-acyltransferase: plsB (APJL_1126).
  sn-Glycerol 3-phosphate <=> 1-Acyl-sn-glycerol 3-phosphate. Acyl phosphate + sn-Glycerol 3-phosphate <=> 1-Acyl-sn-glycerol 3-phosphate + Orthophosphate (R12241, EC 2.3.1.275). Catalysed by acyl phosphate:glycerol-3-phosphate acyltransferase: APJL_1359.
  D-Ribulose 5-phosphate <=> D-Xylulose 5-phosphate (R01529, EC 5.1.3.1). Catalysed by ribulose-phosphate 3-epimerase: rpe (APJL_1856).
  2-Polyprenyl-6-methoxyphenol <=> 2-Polyprenyl-6-methoxy-1,4-benzoquinone. 2-Polyprenyl-6-methoxyphenol + Oxygen <=> 2-Polyprenyl-6-methoxy-1,4-benzoquinone + H2O (R08773, EC 1.14.13.-). Catalysed by 2-octaprenyl-6-methoxyphenol hydroxylase: ubiH.
  2-Polyprenyl-6-methoxy-1,4-benzoquinone <=> 2-Polyprenyl-3-methyl-6-methoxy-1,4-benzoquinone. 2-Polyprenyl-6-methoxy-1,4-benzoquinone + S-Adenosyl-L-methionine <=> 2-Polyprenyl-3-methyl-6-methoxy-1,4-benzoquinone + S-Adenosyl-L-homocysteine (R08774). Catalysed by demethylmenaquinone methyltransferase / 2-methoxy-6-polyprenyl-1,4-benzoquinol methylase: ubiE.
  2-Polyprenyl-3-methyl-6-methoxy-1,4-benzoquinone <=> 2-Polyprenyl-3-methyl-5-hydroxy-6-methoxy-1,4-benzoquinone. 2-Polyprenyl-3-methyl-6-methoxy-1,4-benzoquinone + Reduced acceptor + Oxygen <=> 2-Polyprenyl-3-methyl-5-hydroxy-6-methoxy-1,4-benzoquinone + Acceptor + H2O (R08775, EC 1.14.13.-). Catalysed by 3-demethoxyubiquinol 3-hydroxylase: ubiF.
  D-Fructose 6-phosphate <=> D-Fructose 1,6-bisphosphate. ATP + D-Fructose 6-phosphate <=> ADP + D-Fructose 1,6-bisphosphate (R00756, EC 2.7.1.11). Catalysed by 6-phosphofructokinase 1: pfkA (APJL_1143).
  D-Fructose 1,6-bisphosphate <=> Glycerone phosphate + D-Glyceraldehyde 3-phosphate (R01068, EC 4.1.2.13). Catalysed by fructose-bisphosphate aldolase, class II: fba (APJL_1261).
  D-Glyceraldehyde 3-phosphate <=> Glycerone phosphate (R01015, EC 5.3.1.1). Catalysed by triosephosphate isomerase (TIM): tpiA (APJL_1972).
  D-Glyceraldehyde 3-phosphate <=> 3-Phospho-D-glyceroyl phosphate. D-Glyceraldehyde 3-phosphate + Orthophosphate + NAD+ <=> 3-Phospho-D-glyceroyl phosphate + NADH + H+ (R01061, EC 1.2.1.12). Catalysed by glyceraldehyde 3-phosphate dehydrogenase (phosphorylating): gapA (APJL_0460).
  D-Glyceraldehyde 3-phosphate + D-Fructose 6-phosphate <=> D-Erythrose 4-phosphate + D-Xylulose 5-phosphate. D-Fructose 6-phosphate + D-Glyceraldehyde 3-phosphate <=> D-Erythrose 4-phosphate + D-Xylulose 5-phosphate (R01067, EC 2.2.1.1). Catalysed by transketolase: tktA (APJL_1003).
  D-Glyceraldehyde 3-phosphate + Sedoheptulose 7-phosphate <=> D-Xylulose 5-phosphate + D-Ribose 5-phosphate. Sedoheptulose 7-phosphate + D-Glyceraldehyde 3-phosphate <=> D-Ribose 5-phosphate + D-Xylulose 5-phosphate (R01641, EC 2.2.1.1). Catalysed by transketolase: tktA.
  D-Ribose 5-phosphate <=> 5-Phospho-alpha-D-ribose 1-diphosphate. ATP + D-Ribose 5-phosphate <=> AMP + 5-Phospho-alpha-D-ribose 1-diphosphate (R01049, EC 2.7.6.1). Catalysed by ribose-phosphate pyrophosphokinase: prsA (APJL_0778).
  D-Ribose 5-phosphate <=> D-Ribulose 5-phosphate (R01056, EC 5.3.1.6). Catalysed by ribose 5-phosphate isomerase A: rpiA (APJL_1475).
  D-Glyceraldehyde 3-phosphate + Sedoheptulose 7-phosphate <=> D-Erythrose 4-phosphate + D-Fructose 6-phosphate. Sedoheptulose 7-phosphate + D-Glyceraldehyde 3-phosphate <=> D-Erythrose 4-phosphate + D-Fructose 6-phosphate (R08575, EC 2.2.1.2). Catalysed by transaldolase: mipB (APJL_0062).
  D-Fructose 6-phosphate <=> D-Fructose 1,6-bisphosphate. D-Fructose 1,6-bisphosphate + H2O <=> D-Fructose 6-phosphate + Orthophosphate (R00762, EC 3.1.3.11). Catalysed by fructose-1,6-bisphosphatase II: glpX (APJL_0619); fructose-1,6-bisphosphatase I: fbp (APJL_1420).
  2-Oxoadipate <=> Glutaryl-CoA. 2-Oxoadipate + CoA + NAD+ <=> Glutaryl-CoA + CO2 + NADH + H+ (R01933, EC 1.2.1.-). Catalysed by dihydrolipoyl dehydrogenase: lpdA; 2-oxoglutarate dehydrogenase E2 component (dihydrolipoamide succinyltransferase): sucB.
  Indole <=> L-Tryptophan. L-Serine + Indole <=> L-Tryptophan + H2O (R00674, EC 4.2.1.20). Catalysed by tryptophan synthase alpha chain: trpA; tryptophan synthase beta chain: trpB.
  Prephenate <=> 3-(4-Hydroxyphenyl)pyruvate. Prephenate + NAD+ <=> 3-(4-Hydroxyphenyl)pyruvate + CO2 + NADH + H+ (R01728, EC 1.3.1.12). Catalysed by chorismate mutase / prephenate dehydrogenase: tyrA.
  (S)-Malate <=> Oxaloacetate. (S)-Malate + Quinone <=> Oxaloacetate + Hydroquinone (R00361, EC 1.1.5.4). Catalysed by malate dehydrogenase (quinone): mqo (APJL_1446).
  (S)-Malate <=> Fumarate. (S)-Malate <=> Fumarate + H2O (R01082, EC 4.2.1.2). Catalysed by fumarate hydratase, class II: fumC (APJL_1792).
  alpha-D-Glucose 6-phosphate <=> beta-D-Glucose 6-phosphate (R02739, EC 5.1.3.15, 5.3.1.9). Catalysed by glucose-6-phosphate 1-epimerase: APJL_1966; glucose-6-phosphate isomerase: pgi (APJL_1156).
  beta-D-Glucose 6-phosphate <=> D-Glucono-1,5-lactone 6-phosphate. beta-D-Glucose 6-phosphate + NADP+ <=> D-Glucono-1,5-lactone 6-phosphate + NADPH + H+ (R02736, EC 1.1.1.363, 1.1.1.49). Catalysed by glucose-6-phosphate 1-dehydrogenase: zwf (APJL_1324).
  D-Glucono-1,5-lactone 6-phosphate <=> 6-Phospho-D-gluconate. D-Glucono-1,5-lactone 6-phosphate + H2O <=> 6-Phospho-D-gluconate (R02035, EC 3.1.1.31). Catalysed by 6-phosphogluconolactonase: nagB1 (APJL_1323).
  6-Phospho-D-gluconate <=> D-Ribulose 5-phosphate. 6-Phospho-D-gluconate + NADP+ <=> D-Ribulose 5-phosphate + CO2 + NADPH + H+ (R01528, EC 1.1.1.44). Catalysed by 6-phosphogluconate dehydrogenase: gnd (APJL_1319).
  6-Phospho-D-gluconate <=> D-Ribulose 5-phosphate. 6-Phospho-D-gluconate + NAD+ <=> D-Ribulose 5-phosphate + CO2 + NADH + H+ (R10221, EC 1.1.1.343). Catalysed by 6-phosphogluconate dehydrogenase: gnd.
  beta-D-Glucose 6-phosphate <=> D-Glucono-1,5-lactone 6-phosphate. beta-D-Glucose 6-phosphate + NAD+ <=> D-Glucono-1,5-lactone 6-phosphate + NADH + H+ (R10907, EC 1.1.1.363). Catalysed by glucose-6-phosphate 1-dehydrogenase: zwf.
  alpha-D-Glucose 6-phosphate <=> beta-D-Fructose 6-phosphate (R02740, EC 5.3.1.9). Catalysed by glucose-6-phosphate isomerase: pgi.
  alpha-D-Glucose 6-phosphate <=> D-Fructose 6-phosphate (R13199, EC 5.3.1.9). Catalysed by glucose-6-phosphate isomerase: pgi.
  D-Glucono-1,5-lactone <=> D-Gluconic acid. D-Glucono-1,5-lactone + H2O <=> D-Gluconic acid (R01519, EC 3.1.1.17). Catalysed by gluconolactonase: APJL_1595.
  D-Gluconic acid <=> 6-Phospho-D-gluconate. ATP + D-Gluconic acid <=> ADP + 6-Phospho-D-gluconate (R01737, EC 2.7.1.12). Catalysed by gluconokinase: gntK (APJL_1697).
  D-Glucose 6-phosphate <=> D-Fructose 6-phosphate (R00771, EC 5.3.1.9). Catalysed by glucose-6-phosphate isomerase: pgi.
  1D-myo-Inositol 3-phosphate <=> myo-Inositol. 1D-myo-Inositol 3-phosphate + H2O <=> myo-Inositol + Orthophosphate (R01187, EC 3.1.3.25). Catalysed by myo-inositol-1(or 4)-monophosphatase: suhB (APJL_0207).
  Starch <=> D-Glucose 1-phosphate. Starch + Orthophosphate <=> Amylose + D-Glucose 1-phosphate (R02111, EC 2.4.1.1). Catalysed by glycogen phosphorylase: APJL_0366, glgP (APJL_1244); 4-alpha-glucanotransferase: malQ (APJL_1252).
  L-Homoserine <=> O-Succinyl-L-homoserine. Succinyl-CoA + L-Homoserine <=> CoA + O-Succinyl-L-homoserine (R01777, EC 2.3.1.46). Catalysed by homoserine O-acetyltransferase/O-succinyltransferase: mET2 (APJL_0467).
  O-Succinyl-L-homoserine <=> Succinate + L-Cystathionine. O-Succinyl-L-homoserine + L-Cysteine <=> L-Cystathionine + Succinate (R03260, EC 2.5.1.48). Catalysed by cystathionine gamma-synthase: metB (APJL_0679).
  Succinate <=> Succinyl-CoA. ATP + Succinate + CoA <=> ADP + Orthophosphate + Succinyl-CoA (R00405, EC 6.2.1.5). Catalysed by succinyl-CoA synthetase alpha subunit: sucD (APJL_0478); succinyl-CoA synthetase beta subunit: sucC (APJL_0479).
  Succinate <=> Fumarate. Quinone + Succinate <=> Hydroquinone + Fumarate (R02164, EC 1.3.5.1). Catalysed by succinate dehydrogenase flavoprotein subunit: frdA (APJL_1556); succinate dehydrogenase iron-sulfur subunit: frdB (APJL_1555); succinate dehydrogenase subunit C: frdC (APJL_1554); succinate dehydrogenase subunit D: frdD (APJL_1553).
  L-Threonine <=> 2-Oxobutanoate. L-Threonine <=> 2-Oxobutanoate + Ammonia (R00996, EC 4.3.1.19). Catalysed by threonine dehydratase: ilvA.
  Fe-coproporphyrin III <=> Coproporphyrin III. Fe-coproporphyrin III + 2 H+ <=> Coproporphyrin III + Fe2+ (R11329, EC 4.99.1.9). Catalysed by protoporphyrin/coproporphyrin ferrochelatase: hemH.
  Aminofructose 6-phosphate <=> Iminoerythrose 4-phosphate. Aminofructose 6-phosphate + D-Ribose 5-phosphate <=> Iminoerythrose 4-phosphate + Sedoheptulose 7-phosphate (R06590, EC 2.2.1.1). Catalysed by transketolase: tktA.
  AMP <=> ADP. ATP + AMP <=> 2 ADP (R00127, EC 2.7.4.3). Catalysed by adenylate kinase: adk (APJL_1311).
  IMP <=> 1-(5'-Phosphoribosyl)-5-formamido-4-imidazolecarboxamide. IMP + H2O <=> 1-(5'-Phosphoribosyl)-5-formamido-4-imidazolecarboxamide (R01127, EC 3.5.4.10). Catalysed by phosphoribosylaminoimidazolecarboxamide formyltransferase / IMP cyclohydrolase: purH (APJL_0971).
  IMP <=> Xanthosine 5'-phosphate. IMP + NAD+ + H2O <=> Xanthosine 5'-phosphate + NADH + H+ (R01130, EC 1.1.1.205). Catalysed by IMP dehydrogenase: guaB (APJL_0587).
  Xanthosine 5'-phosphate <=> Xanthine. Xanthosine 5'-phosphate + Diphosphate <=> Xanthine + 5-Phospho-alpha-D-ribose 1-diphosphate (R02142, EC 2.4.2.22, 2.4.2.8). Catalysed by hypoxanthine phosphoribosyltransferase: hpt (APJL_0678); xanthine phosphoribosyltransferase: gpt (APJL_0263).
  Xanthosine 5'-phosphate <=> Xanthosine. Xanthosine 5'-phosphate + H2O <=> Xanthosine + Orthophosphate (R02719, EC 3.1.3.5). Catalysed by 5'/3'-nucleotidase: surE (APJL_1974); 5'-nucleotidase / UDP-sugar diphosphatase: APJL_0771.
  Xanthosine <=> Xanthine. Xanthosine + Orthophosphate <=> Xanthine + alpha-D-Ribose 1-phosphate (R02297, EC 2.4.2.1). Catalysed by purine-nucleoside phosphorylase: deoD (APJL_1032).
  L-Asparagine <=> L-Aspartate. ATP + L-Aspartate + Ammonia <=> AMP + Diphosphate + L-Asparagine (R00483, EC 6.3.1.1). Catalysed by aspartate--ammonia ligase: asnA (APJL_1876).
  L-Asparagine <=> L-Aspartate. L-Asparagine + H2O <=> L-Aspartate + Ammonia (R00485, EC 3.5.1.1). Catalysed by L-asparaginase: ansB (APJL_0136), APJL_0650.
  Sulfate <=> Adenylyl sulfate. ATP + Sulfate <=> Diphosphate + Adenylyl sulfate (R00529, EC 2.7.7.4). Catalysed by sulfate adenylyltransferase subunit 1: cysN (APJL_1883); sulfate adenylyltransferase subunit 2: cysD (APJL_1884).
  N-Acetylornithine <=> L-Ornithine. N-Acetylornithine + H2O <=> Acetate + L-Ornithine (R00669, EC 3.5.1.16). Catalysed by acetylornithine deacetylase: argE (APJL_1101).
  Ethanol <=> Acetaldehyde. Ethanol + NAD+ <=> Acetaldehyde + NADH + H+ (R00754, EC 1.1.1.1). Catalysed by S-(hydroxymethyl)glutathione dehydrogenase / alcohol dehydrogenase: adh1 (APJL_1221); acetaldehyde dehydrogenase / alcohol dehydrogenase: adh2 (APJL_1029); alcohol dehydrogenase, propanol-preferring: adh3 (APJL_2006).
  5-Phosphoribosylamine <=> 5-Phospho-alpha-D-ribose 1-diphosphate. 5-Phosphoribosylamine + Diphosphate + L-Glutamate <=> L-Glutamine + 5-Phospho-alpha-D-ribose 1-diphosphate + H2O (R01072, EC 2.4.2.14). Catalysed by amidophosphoribosyltransferase: purF (APJL_0450).
  L-Leucine <=> 4-Methyl-2-oxopentanoate. L-Leucine + 2-Oxoglutarate <=> 4-Methyl-2-oxopentanoate + L-Glutamate (R01090, EC 2.6.1.42). Catalysed by branched-chain amino acid aminotransferase: ilvE.
  alpha-D-Glucose <=> beta-D-Glucose (R01602, EC 5.1.3.3). Catalysed by aldose 1-epimerase: galM (APJL_1013).
  (S)-3-Hydroxybutanoyl-CoA <=> Acetoacetyl-CoA. (S)-3-Hydroxybutanoyl-CoA + NAD+ <=> Acetoacetyl-CoA + NADH + H+ (R01975, EC 1.1.1.35). Catalysed by 3-hydroxyacyl-CoA dehydrogenase / enoyl-CoA hydratase / 3-hydroxybutyryl-CoA epimerase: fadJ (APJL_0900).
  N-Acetylornithine <=> N-Acetyl-L-glutamate 5-semialdehyde. N-Acetylornithine + 2-Oxoglutarate <=> N-Acetyl-L-glutamate 5-semialdehyde + L-Glutamate (R02283, EC 2.6.1.11). Catalysed by acetylornithine/N-succinyldiaminopimelate aminotransferase: argD2 (APJL_0249).
  (S)-3-Hydroxybutanoyl-CoA <=> Crotonoyl-CoA. (S)-3-Hydroxybutanoyl-CoA <=> Crotonoyl-CoA + H2O (R03026, EC 4.2.1.17). Catalysed by 3-hydroxyacyl-CoA dehydrogenase / enoyl-CoA hydratase / 3-hydroxybutyryl-CoA epimerase: fadJ.
  5-Phosphoribosylamine <=> 5'-Phosphoribosylglycinamide. ATP + 5-Phosphoribosylamine + Glycine <=> ADP + Orthophosphate + 5'-Phosphoribosylglycinamide (R04144, EC 6.3.4.13). Catalysed by phosphoribosylamine---glycine ligase: purD (APJL_1193).
  5'-Phosphoribosyl-N-formylglycinamide <=> 2-(Formamido)-N1-(5'-phosphoribosyl)acetamidine. ATP + 5'-Phosphoribosyl-N-formylglycinamide + L-Glutamine + H2O <=> ADP + Orthophosphate + 2-(Formamido)-N1-(5'-phosphoribosyl)acetamidine + L-Glutamate (R04463, EC 6.3.5.3). Catalysed by phosphoribosylformylglycinamidine synthase: purL (APJL_1714).
  2-(Formamido)-N1-(5'-phosphoribosyl)acetamidine <=> Aminoimidazole ribotide. ATP + 2-(Formamido)-N1-(5'-phosphoribosyl)acetamidine <=> ADP + Orthophosphate + Aminoimidazole ribotide (R04208, EC 6.3.3.1). Catalysed by phosphoribosylformylglycinamidine cyclo-ligase: purM (APJL_1109).
  Aminoimidazole ribotide <=> 5-Carboxyamino-1-(5-phospho-D-ribosyl)imidazole. ATP + Aminoimidazole ribotide + HCO3- <=> ADP + Orthophosphate + 5-Carboxyamino-1-(5-phospho-D-ribosyl)imidazole (R07404, EC 6.3.4.18). Catalysed by 5-(carboxyamino)imidazole ribonucleotide synthase: purK (APJL_0651).
  5-Carboxyamino-1-(5-phospho-D-ribosyl)imidazole <=> 1-(5-Phospho-D-ribosyl)-5-amino-4-imidazolecarboxylate (R07405, EC 5.4.99.18). Catalysed by 5-(carboxyamino)imidazole ribonucleotide mutase: purE (APJL_0649).
  1-(5-Phospho-D-ribosyl)-5-amino-4-imidazolecarboxylate <=> 1-(5'-Phosphoribosyl)-5-amino-4-(N-succinocarboxamide)-imidazole. ATP + 1-(5-Phospho-D-ribosyl)-5-amino-4-imidazolecarboxylate + L-Aspartate <=> ADP + Orthophosphate + 1-(5'-Phosphoribosyl)-5-amino-4-(N-succinocarboxamide)-imidazole (R04591, EC 6.3.2.6). Catalysed by phosphoribosylaminoimidazole-succinocarboxamide synthase: purC (APJL_2068).
  1-(5'-Phosphoribosyl)-5-amino-4-(N-succinocarboxamide)-imidazole <=> 1-(5'-Phosphoribosyl)-5-amino-4-imidazolecarboxamide. 1-(5'-Phosphoribosyl)-5-amino-4-(N-succinocarboxamide)-imidazole <=> Fumarate + 1-(5'-Phosphoribosyl)-5-amino-4-imidazolecarboxamide (R04559, EC 4.3.2.2). Catalysed by adenylosuccinate lyase: purB (APJL_0831).
  1-(5'-Phosphoribosyl)-5-amino-4-imidazolecarboxamide <=> 1-(5'-Phosphoribosyl)-5-formamido-4-imidazolecarboxamide. 10-Formyltetrahydrofolate + 1-(5'-Phosphoribosyl)-5-amino-4-imidazolecarboxamide <=> Tetrahydrofolate + 1-(5'-Phosphoribosyl)-5-formamido-4-imidazolecarboxamide (R04560, EC 2.1.2.3). Catalysed by phosphoribosylaminoimidazolecarboxamide formyltransferase / IMP cyclohydrolase: purH.
  5'-Phosphoribosylglycinamide <=> 5'-Phosphoribosyl-N-formylglycinamide. Formate + ATP + 5'-Phosphoribosylglycinamide <=> ADP + Orthophosphate + 5'-Phosphoribosyl-N-formylglycinamide (R06974, EC 6.3.1.21). Catalysed by phosphoribosylglycinamide formyltransferase 2: purT2 (APJL_1125).
  (2S,3S)-3-Hydroxy-2-methylbutanoyl-CoA <=> 2-Methylacetoacetyl-CoA. (2S,3S)-3-Hydroxy-2-methylbutanoyl-CoA + NAD+ <=> 2-Methylacetoacetyl-CoA + NADH + H+ (R04203, EC 1.1.1.35). Catalysed by 3-hydroxyacyl-CoA dehydrogenase / enoyl-CoA hydratase / 3-hydroxybutyryl-CoA epimerase: fadJ.
  (2S,3S)-3-Hydroxy-2-methylbutanoyl-CoA <=> 2-Methylbut-2-enoyl-CoA. (2S,3S)-3-Hydroxy-2-methylbutanoyl-CoA <=> 2-Methylbut-2-enoyl-CoA + H2O (R04204, EC 4.2.1.17). Catalysed by 3-hydroxyacyl-CoA dehydrogenase / enoyl-CoA hydratase / 3-hydroxybutyryl-CoA epimerase: fadJ.
  2-Octaprenyl-6-methoxy-1,4-benzoquinone <=> 2-Octaprenyl-3-methyl-6-methoxy-1,4-benzoquinone. 2-Octaprenyl-6-methoxy-1,4-benzoquinone + S-Adenosyl-L-methionine <=> 2-Octaprenyl-3-methyl-6-methoxy-1,4-benzoquinone + S-Adenosyl-L-homocysteine (R04990). Catalysed by demethylmenaquinone methyltransferase / 2-methoxy-6-polyprenyl-1,4-benzoquinol methylase: ubiE.
  2-Octaprenyl-3-methyl-5-hydroxy-6-methoxy-1,4-benzoquinone <=> Ubiquinone-8. 2-Octaprenyl-3-methyl-5-hydroxy-6-methoxy-1,4-benzoquinone + S-Adenosyl-L-methionine <=> Ubiquinone-8 + S-Adenosyl-L-homocysteine (R05614, EC 2.1.1.64). Catalysed by 2-polyprenyl-6-hydroxyphenyl methylase / 3-demethylubiquinone-9 3-methyltransferase: ubiG.
  UDP-glucose <=> D-Glucose 1-phosphate. UTP + D-Glucose 1-phosphate <=> Diphosphate + UDP-glucose (R00289, EC 2.7.7.9). Catalysed by UTP--glucose-1-phosphate uridylyltransferase: galU (APJL_0641).
  D-Fructose <=> D-Fructose 6-phosphate. ATP + D-Fructose <=> ADP + D-Fructose 6-phosphate (R00760, EC 2.7.1.4). Catalysed by fructokinase: rbsK3 (APJL_2085).
  Sucrose <=> D-Fructose. Sucrose + H2O <=> D-Fructose + D-Glucose (R00801, EC 3.2.1.20, 3.2.1.26). Catalysed by alpha-glucosidase: APJL_1039; beta-fructofuranosidase: scrB (APJL_2084).
  Enzyme N6-(dihydrolipoyl)lysine + NAD+ <=> Enzyme N6-(lipoyl)lysine + NADH + H+ (R07618, EC 1.8.1.4). Catalysed by dihydrolipoyl dehydrogenase: lpdA.

Other genes on the map:
  pspE (APJL_0079): rhodanese-related sulfur transferase [K02439; EC 2.8.1.1]
  plsX (APJL_1403): fatty acid/phospholipid synthesis protein [K03621; EC 2.3.1.274]

Modules complete in this genome:
  Valine/isoleucine biosynthesis, pyruvate => valine / 2-oxobutanoate => isoleucine (M00019)
  Cysteine biosynthesis, serine => cysteine (M00021)
  Shikimate pathway, phosphoenolpyruvate + erythrose-4P => chorismate (M00022)
  Tryptophan biosynthesis, chorismate => tryptophan (M00023)
  Histidine biosynthesis, PRPP => histidine (M00026)
  Menaquinone biosynthesis, chorismate (+ polyprenyl-PP) => menaquinol (M00116)
  Ubiquinone biosynthesis, prokaryotes, chorismate (+ polyprenyl-PP) => ubiquinol (M00117)
  Heme biosynthesis, plants and bacteria, glutamate => heme (M00121)
  Leucine biosynthesis, 2-oxoisovalerate => 2-oxoisocaproate (M00432)
  Siroheme biosynthesis, glutamyl-tRNA => siroheme (M00846)
